Reactions with no subsystem in Borreliella bavariensis
Subsystem of 664662.50 (emmamglass/Bacterial_Pathogens_GENRE_Database), a genome-scale metabolic model of Borreliella bavariensis. It holds 112 reactions and 48 genes.
The model names genes by KEGG entries, such as lagg:B0E33_10030. These are probably homologs, not this organism's own genes.

- Monocarboxylic acid amide + H2O <-> Carboxylic acid + NH3 in the cytosol. Monocarboxylic acid amide amidohydrolase (EC 3.5.1.4), encoded by lagg:B0E33_10030.
- 2-Glyceride + H2O <-> Carboxylic acid + H+ + Glycerol in the cytosol. 2-Acylglycerol Acylhydrolase (EC 3.1.1.23), encoded by msq:BKP64_17560.
- Adenosine 3-5-bisphosphate + H2O -> Phosphate + AMP in the cytosol. 3'(2'),5'-BISPHOSPHATE-NUCLEOTIDASE-RXN (EC 3.1.3.7), encoded by dat:HRM2_10850 or kst:KSMBR1_2007 or bgn:BgCN_0643.
- L-Serine + tRNA(Sec) + ATP <-> L-Seryl-tRNA(Sec) + 2 ADP + PPi + AMP in the cytosol. L-serine:tRNASec ligase (AMP-forming) (EC 6.1.1.11), encoded by bga:BG0229.
- 2 GTP <-> 2 PPi + 2 H+ + cdiGMP in the cytosol. Pled (EC 2.7.7.65), encoded by vbh:CMV30_08950 or ade:Adeh_1368 or hahe:ENC22_03535.
- cdiGMP + H2O <-> 5'-Phosphoguanylyl(3'->5')guanosine + H+ in the cytosol. Phosphodiesterase (Misleading) (EC 3.1.4.52), encoded by amac:MASE_09290 or kna:B0W47_00965 or scot:HBA18_16695 or salh:HMF8227_02526.
- DNA 5'-phosphate + NAD <-> Nicotinamide ribonucleotide + DNA + AMP in the cytosol. (Deoxyribonucleotide)n:5'-phospho-(deoxyribonucleotide)m ligase (AMP-forming, NMN-forming) (EC 6.5.1.2), encoded by rum:CK1_05510 or bga:BG0562.
- DNA 5'-phosphate + ATP <-> PPi + AMP + DNA in the cytosol. (Deoxyribonucleotide)n:5'-phospho-(deoxyribonucleotide)m ligase (AMP-forming) (EC 6.5.1.1), encoded by mgos:DIU38_006105.
- N-Acetylmuramoyl-Ala + H2O <-> N-Acetyl-D-muramoate + L-Alanine in the cytosol. N-Acetylmuramoyl-Ala amidohydrolase (EC 3.5.1.28), encoded by bga:BG0689 or bga:BG0644 or elm:ELI_3850.
- Pyridoxine phosphate + Selenocysteine <-> Pyridoxal phosphate + L-Alanine + H+ + Selenide in the cytosol. Selenocysteine reductase, no gene assigned.
- 0.5 L-Alanine + 0.25 L-Arginine + 0.5 L-Asparagine + 0.5 L-Aspartate + 0.05 L-Cysteine + 0.25 L-Glutamine + 0.5 L-Glutamate + 0.5 Glycine + 0.05 L-Histidine + 0.5 L-Isoleucine + 0.5 L-Leucine + 0.5 L-Lysine + 0.25 L-Methionine + 0.5 L-Phenylalanine + 0.25 L-Proline + 0.5 L-Serine + 0.5 L-Threonine + 0.05 L-Tryptophan + 0.25 L-Tyrosine + 0.5 L-Valine + H2O + 20 ATP -> Protein biosynthesis + 20 ADP + 20 Phosphate in the cytosol. Protein biosynthesis, no gene assigned.
- 0.4 Protein biosynthesis + 0.15 RNA transcription + 0.05 DNA replication + 0.05 Lipid + 0.2 Cofactor Pool + 20 H2O + 20 ATP -> Biomass + 20 ADP + 20 Phosphate in the cytosol. Biomass Reaction, no gene assigned.
- 0.4928 L-Glutamate + 0.7723 Glycine + 0.5051 L-Alanine + 0.6114 L-Lysine + 0.2801 L-Aspartate + 0.3653 L-Arginine + 0.4928 L-Glutamine + 0.4091 L-Serine + 0.2145 L-Methionine + 0.1028 L-Tryptophan + 0.3329 L-Phenylalanine + 0.2097 L-Tyrosine + 0.1073 L-Cysteine + 0.6555 L-Leucine + 0.1546 L-Histidine + 0.3041 L-Proline + 0.2801 L-Asparagine + 0.5807 L-Valine + 0.3526 L-Threonine + 0.5107 L-Isoleucine <-> Protein in the cytosol. Protein synthesis (B. subtilis), no gene assigned.
- Protein + UDP-GLUCOSE <-> Cpd-8540 + UDP in the cytosol. alpha-1,4-glucan-protein synthase (UDP-forming) (EC 2.4.1.112), no gene assigned.
- General-Protein-Substrates + UDP-GLUCOSE <-> UDP + Cpd-8540 in the cytosol. alpha-1,4-glucan-protein synthase (UDP-forming) (EC 2.4.1.112), no gene assigned.
- Protein <-> L-Glutamyl-tRNA-Glu in the cytosol. rxn05787, no gene assigned.
- ATP + L-Glutamate <-> PPi + AMP + L-Glutamyl-tRNA-Glu in the cytosol. Glutamyl-tRNA synthetase, mitochondrial, no gene assigned.
- 33 ATP + 26 L-Glutamate + 12 tRNA-Glu <-> 22 PPi + 43 AMP + 39 H+ + 6 L-Glutamyl-tRNA-Glu in the cytosol. L Glutamate Trna Glu Ligase Amp Forming, no gene assigned.
- 4.2 ATP + 0.05 L-Lysyl-tRNA + 0.13 L-Alanyl-tRNA + 0.07 L-Leucyl-tRNA + 0.03 L-Arginyl-tRNA + 0.04 Gln-tRNA(Gln) + 0.2 Glycyl-tRNA(Gly) + 0.02 L-Methionyl-tRNA + 0.04 L-Seryl-tRNA(Ser) + 0.08 L-Valyl-tRNA(Val) + 0.04 L-Prolyl-tRNA(Pro) + 0.02 L-Tyrosyl-tRNA(Tyr) + 0.04 L-Aspartyl-tRNA(Asp) + 0.04 L-Glutamyl-tRNA-Glu + 0.01 L-Histidyl-tRNA(His) + 0.05 L-Threonyl-tRNA(Thr) + 0.02 L-Cysteinyl-tRNA(Cys) + 0.05 L-Isoleucyl-tRNA(Ile) + 0.04 Asn-tRNA(Asn) + 0.02 L-Phenylalanyl-tRNA(Phe) + 0.01 L-Tryptophanyl-tRNA(Trp) <-> 4.2 ADP + 4.2 Phosphate + 0.0988 Protein + 0.02 tRNA(Tyr) + 0.13 tRNA(Ala) + 0.03 tRNA(Arg) + 0.04 tRNA(Asn) + 0.04 tRNA(Asp) + 0.02 tRNA(Cys) + 0.04 tRNA(Gln) + 0.04 tRNA-Glu + 0.2 tRNA(Gly) + 0.01 tRNA(His) + 0.05 tRNA(Ile) + 0.07 tRNA(Leu) + 0.05 tRNA(Lys) + 0.02 tRNA(Met) + 0.02 tRNA(Phe) + 0.04 tRNA(Pro) + 0.04 tRNA(Ser) + 0.05 tRNA(Thr) + 0.01 tRNA(Trp) + 0.08 tRNA(Val) in the cytosol. protein synthesis reaction, no gene assigned.
- 1.527 L-Glutamate + 0.044 Glycine + 1.153 L-Alanine + 5.7e-05 L-Lysine + 0.414 L-Aspartate + 0.096 L-Arginine + 0.612 L-Serine + 0.123 L-Methionine + 0.004 L-Tryptophan + 0.313 L-Phenylalanine + 0.244 L-Tyrosine + 1.509 L-Leucine + 0.091 L-Histidine + 0.762 L-Proline + 0.249 L-Valine + 0.175 L-Threonine + 0.464 L-Isoleucine + 0.031 L-Cystine <-> Protein in the cytosol. Protein Synthesis C, no gene assigned.
- 3 H2O + Selenide + 3 A <-> 2 H+ + Selenite + 3 AH2 in the cytosol. Hydrogen-selenide:(acceptor) oxidoreductase (EC 1.8.99.1), no gene assigned.
- Glycine + 5-Formyltetrahydrofolate + tRNA containing s2U + AH2 <-> H2O + tRNA containing cnm5s2U + Tetrahydrofolate + A in the cytosol. tRNA uridine 5-carboxymethylaminomethyl modification, encoded by str:Sterm_4133 or alus:STSP2_00322 or plc:PAD_277 or cmed:FE773_06700 or bga:BG0177 or bgn:BgCN_0177.
- NADP + Tetrahydrofolate -> Folate + NADPH + 3 H+ in the cytosol. 5,6,7,8-Tetrahydrofolate:NADP+ oxidoreductase (EC 1.5.1.3), no gene assigned.
- 0.005 BIOT + 0.005 Na+ + 0.005 K+ + 0.005 Cl- + 0.005 PAN + 0.005 Pyridoxol + 0.005 Folate + 0.005 Nicotinamide + 0.005 ABEE + 0.005 Riboflavin + 0.005 Thiamin + 0.005 Co2+ + 0.005 Mn2+ + 0.005 Mg + 0.005 Ca2+ + 0.005 Fe2+ + 0.005 Acetyl-CoA + 0.0005 CoA + 0.0005 FAD + 0.005 NAD + 0.005 NADH + 0.005 NADP + 0.005 NADPH + 0.005 ATP + 0.005 ADP + 0.5 Phosphate + 0.005 PPi + 0.005 GTP + 0.005 GDP -> Cofactor Pool in the cytosol. Cofactor Pool, no gene assigned.
- tRNA containing cnm5s2U + H2O + O2 <-> H2O2 + Glyoxalate + tRNA containing 5-aminomethyl-2-thiouridine in the cytosol. tRNA containing 5-carboxymethylaminomethyl-2-thiouridine:oxygenoxidoreductase (EC 1.5.3.-), encoded by cbla:CBLAS_1276.
- H2O + Dichloroacetate <-> Glyoxalate + 2 H+ + 2 Cl- in the cytosol. rxn45360_c, no gene assigned.
- H+ + Cl- + Oxidized glutathione + Quinol <-> 2 GSH in the cytosol. rxn47850_c, no gene assigned.
- tRNA containing 5-aminomethyl-2-thiouridine + S-Adenosyl-L-methionine <-> tRNA containing 5-methylaminomethyl-2-thiouridylate + S-Adenosyl-homocysteine + H+ in the cytosol. S-adenosyl-L-methionine:tRNA 5-methylaminomethyl-2-thiouridinemethyltransferase (EC 2.1.1.61), encoded by cbla:CBLAS_1276.
- S-Adenosyl-L-methionine + tRNA guanine <-> S-Adenosyl-homocysteine + tRNA containing N1-methylguanine + H+ in the cytosol. S-Adenosyl-L-methionine:tRNA (guanine-N1-)-methyltransferase, encoded by bga:BG0721.
- rRNA + S-Adenosyl-L-methionine <-> rRNA containing N2-methylguanine + S-Adenosyl-homocysteine in the cytosol. S-adenosyl-L-methionine:rRNA (guanine-N2-)-methyltransferase (EC 2.1.1.171, 2.1.1.172, 2.1.1.173), encoded by bgc:BLA33_03265 or tme:Tmel_0565 or bgb:KK9_0208 or dsf:UWK_00711.
- Selenide <-> Selenocysteine in the cytosol. RXN-11040, no gene assigned.
- Base Q + tRNA guanine <-> tRNA queuine + Guanine in the cytosol. tRNA-guanine:queuine tRNA-ribosyltransferase (EC 2.4.2.29), encoded by bga:BG0835 or psf:PSE_3210.
- H2O + ATP + Selenomethionine <-> Se-Adenosylselenomethionine + Phosphate + PPi + H+ in the cytosol. Atp:L-Selenomethione S-Adenosyltransferase (EC 2.5.1.6), encoded by bgb:KK9_0380.
- H2O + 1,3-Bisphospho-D-glycerate -> Phosphate + H+ + 3-Phosphoglycerate in the cytosol. Acylphosphatase (EC 3.6.1.7), encoded by bga:BGB01.
- Adenylylselenate + ATP <-> 3'-Phosphoadenylylselenate + ADP + H+ in the cytosol. ATP:adenylylsulfate 3'-phosphotransferase (EC 2.7.1.25), encoded by brs:S23_10390 or aay:WYH_02984 or aar:Acear_2132 or abf:AMK58_08175.
- tRNA precursor + ATP + 2 CTP <-> tRNA with a 3' CCA end + 3 PPi in the cytosol. CTP,CTP,ATP:tRNA cytidylyl,cytidylyl,adenylyltransferase (EC 2.7.7.72), encoded by bga:BG0728.
- tRNA with a 3' CC + ATP <-> PPi + H+ + tRNA with a 3' CCA end in the cytosol. ATP:tRNA adenylyltransferase (EC 2.7.7.72), encoded by bga:BG0728.
- CTP + tRNA precursor <-> tRNA with a 3' cytidine + PPi in the cytosol. CTP:tRNA cytidylyltransferase (EC 2.7.7.72), encoded by bga:BG0728.
- CTP + tRNA with a 3' cytidine <-> tRNA with a 3' CC + PPi + H+ in the cytosol. CTP:tRNA cytidylyltransferase (EC 2.7.7.72), encoded by bga:BG0728.
- PPi + D-fructose-6-phosphate -> ADP + Phosphate + D-fructose-1,6-bisphosphate in the cytosol. diphosphate:D-fructose-6-phosphate 1-phosphotransferase (EC 2.7.1.90), encoded by bga:BG0020.
- tRNA uridine + C15812 + ATP <-> C15811 + tRNA containing s2U + PPi + AMP in the cytosol. [enzyme]-S-sulfanylcysteine:tRNA-uridine sulfurtransferase(ATP-hydrolysing) (EC 2.8.1.4), encoded by bga:BG0705.
- NADP + 6-O-phosphonato-alpha-D-glucopyranose <-> NADPH + H+ + 6-phospho-D-glucono-1-5-lactone in the cytosol. Glucose 6-Phosphate Dehydrogenase (G6P-A) (EC 1.1.1.49), encoded by bga:BG0658.
- [tRNA(Ile2)]-cytidine34 + L-Lysine + ATP <-> [tRNA(Ile2)]-lysidine34 + H2O + PPi + AMP in the cytosol. L-lysine:[tRNA(Ile2)]-cytidine34 ligase (AMP-forming) (EC 6.3.4.19), encoded by bga:BG0813.
- 9 ATP + 2 Mevalonic acid -> 9 ADP + 11 H+ + 9 5-phosphomevalonate in the cytosol. Atp R Mevalonate 5 Phosphotransferase, encoded by bga:BG0711.
- ATP + N-Acetyl-beta-D-glucosamine <-> 2-acetamido-2-deoxy-1-O-phosphonato-alpha-D-glucopyranose + ADP + H+ in the cytosol. ATP:N-acetyl-D-glucosamine 1-phosphotransferase (EC 2.7.1.162), encoded by rva:Rvan_3095.
- 2-Oxoglutarate + Deoxyuridine + O2 -> Succinate + CO2 + Uridine in the cytosol. 2-Deoxyuridine,2-Oxoglutarate:Oxygen Oxidoreductase (2'-Hydroxylating) (EC 1.14.11.3), no gene assigned.
- 3 Fumarate + ProtoporphyrinogenIX <-> 3 Succinate + Protoporphyrin in the cytosol. protoporphyrinogen oxidase (anaerobic) (EC 1.3.3.4), no gene assigned.
- General-Protein-Substrates <-> Peptides + L-Arginine in the cytosol. RXN0-3261 (EC 3.4.11.-), no gene assigned.
- 4 O2 + 2 L-Arginine + 4 H+ + 3 Reduced-flavodoxins <-> 2 NO + 4 H2O + 2 Citrulline + 3 Oxidized-flavodoxins in the cytosol. rxn40643_c (EC 1.14.14.47), no gene assigned.
- H2O + General-Protein-Substrates <-> 2 Peptides in the cytosol. Flavastacin (EC 3.4.24.-, 3.4.24.76), no gene assigned.
- L-Aspartate <-> alpha-Amino acid in the cytosol. rxn00349, no gene assigned.
- Glycine <-> H+ + alpha-Amino acid in the cytosol. rxn04467, no gene assigned.
- H2S + H+ -> CoM + MTTL in the cytosol. rxn41672_c, no gene assigned.
- Glutamine + NADPH + 2-Oxoglutarate + H+ <-> NADP + 2 L-Glutamate in the cytosol. Glutamate Synthase (EC 1.4.1.13), no gene assigned.
- 5 D-Glucose + Amylose <-> H2O + 5 Maltose in the cytosol. 1,4-alpha-D-Glucan:1,4-alpha-D-glucan 4-alpha-D-glycosyltransferase (EC 2.4.1.25), no gene assigned.
- Cytidine -> L-Cysteine + 2-Aminobut-2-enoate in the cytosol. L-cystathionine cysteine-lyase (EC 4.4.1.1), no gene assigned.
- 2 S-Adenosyl-L-methionine + L-Cysteine + Dethiobiotin -> L-Alanine + 2 L-Methionine + BIOT + 2 Deoxyadenosine in the cytosol. biotin-synthase--ala-L-producing, no gene assigned.
- 3MOP + L-Methionine <-> 4-methylthio 2-oxobutyrate + L-Isoleucine in the cytosol. Aminotransferase, no gene assigned.
- L-Valine + 3MOP <-> 3-Methyl-2-oxobutanoate + L-Isoleucine in the cytosol. Valine--Isoleucine Aminotransferase (EC 2.6.1.32), no gene assigned.
- L-Tyrosine + 4-methylthio 2-oxobutyrate <-> p-hydroxyphenylpyruvate + L-Methionine in the cytosol. Methionine Aminotransferase (EC 2.6.1.5), no gene assigned.
- Ornithine + p-hydroxyphenylpyruvate <-> L-Tyrosine + L-Glutamate5-semialdehyde in the cytosol. Ornithine Ketoacid Aminotransferase (EC 2.6.1.13), no gene assigned.
- L-Glutamate5-semialdehyde + ADP + Phosphate -> ATP + NADPH + L-Glutamate + H+ in the cytosol. rxn45871_c, no gene assigned.
- L-Tryptophan + 4-methylthio 2-oxobutyrate -> L-Methionine + p-hydroxyphenylpyruvate in the cytosol. Aminotransferase, no gene assigned.
- NAD <-> Nicotinamide + N1-(beta-D-ribosyl)adenosine 5'(P1),5''(P2)-cyclic diphosphate in the cytosol. rxn47591_c, no gene assigned.
- H2O + N1-(beta-D-ribosyl)adenosine 5'(P1),5''(P2)-cyclic diphosphate <-> Phosphoribosyl-AMP + 3 H+ in the cytosol. rxn47816_c, no gene assigned.
- Dihydromonacolin L -> 11 NADPH + S-Adenosyl-L-methionine + Acetyl-CoA + 10 H+ + 8 Malonyl-CoA in the cytosol. acyl-CoA:malonyl-CoA C-acyltransferase (decarboxylating, oxoacyl- (EC 2.3.1.161), no gene assigned.
- 15 NADPH + Acetyl-CoA + 22 H+ + 8 Malonyl-CoA <-> 7 H2O + 15 NADP + 9 CoA + 8 CO2 + octadecenoate in the cytosol. b-ketoacyl synthetase (n-C18:1), no gene assigned.
- 0.01 episterol ester, yeast-specific + H2O <-> 0.655 hexadecenoate + 0.27 octadecenoate + H+ + 0.02 Palmitate + 0.03 ocdca + 0.015 Myristic acid + 0.01 Episterol + 0.01 hexacosanoate in the cytosol. episterol ester hydrolase, yeast-specific, no gene assigned.
- ATP + 8 NAD + 8 CoA + 8 FAD + Palmitate -> 8 NADH + PPi + AMP + 8 Acetyl-CoA + 8 H+ + 8 FADH2 in the cytosol. rxn11305, no gene assigned.
- 13 NADPH + Acetyl-CoA + 19 H+ + 7 Malonyl-CoA <-> 6 H2O + 13 NADP + 8 CoA + 7 CO2 + hexadecenoate in the cytosol. b-ketoacyl synthetase (n-C16:1), no gene assigned.
- 3 NADPH + O2 + 4 H+ + Malonyl-CoA + Myristic acid <-> 3 H2O + 3 NADP + CoA + CO2 + hexadecenoate in the cytosol. fatty acid synthase (n-C16:1), no gene assigned.
- 1-Acyl-sn-glycero-3-phosphoglycerol octadecanoyl + H2O <-> ocdca + Glycerophosphoglycerol + H+ in the cytosol. Lysophospholipase L1 (2-acylglycerophosphoglycerol, n-C18:0) (periplasm) (EC 3.1.1.5), no gene assigned.
- phosphatidylethanolamine dioctadecanoyl + H2O <-> L-2-Lysophosphatidylethanolamine + 3 H+ + ocdca in the cytosol. Phospholipase A2 (phosphatidylethanolamine, n-C18:0) (periplasm) (EC 3.1.1.4), no gene assigned.
- H2O + Phosphatidylglycerol dioctadecanoyl <-> H+ + ocdca + 1-Acyl-sn-glycero-3-phosphoglycerol octadecanoyl in the cytosol. Phospholipase A2 (phosphatidylglycerol, n-C18:0) (periplasm) (EC 3.1.1.4), no gene assigned.
- 1-tetradecanoyl-sn-glycerol 3-phosphate + H2O <-> Myristic acid + H+ + Glycerol-3-phosphate in the cytosol. Lysophospholipase L1 (2-acylglycerophosphotidate, n-C14:0) (periplasm) (EC 3.1.1.5), no gene assigned.
- Glycerol-3-phosphate + Acyl-[acyl-carrier protein] <-> 1-Acyl-sn-glycerol 3-phosphate + ACP in the cytosol. acyl-ACP:sn-glycerol-3-phosphate 1-O-acyltransferase (EC 2.3.1.15), encoded by bga:BG0328.
- Acyl-[acyl-carrier protein] + 1-Acyl-sn-glycerol 3-phosphate <-> 1,2-diacyl-sn-glycerol 3-phosphate + ACP in the cytosol. acyl-ACP:1-acyl-sn-glycerol-3-phosphate 2-O-acyltransferase (EC 2.3.1.51), encoded by bga:BG0037.
- H2O <-> 1,2-diacyl-sn-glycerol 3-phosphate in the cytosol. glycoprotein-phosphatidylinositol phosphatidohydrolase (EC 3.1.4.50), no gene assigned.
- CDP-1,2-dioctadecanoylglycerol + Glycerol-3-phosphate <-> Phosphatidylglycerophosphate dioctadecanoyl + CMP in the cytosol. Phosphatidylglycerol synthase (n-C18:0) (EC 2.7.8.5), no gene assigned.
- H2O + Phosphatidylglycerophosphate dioctadecanoyl <-> Phosphate + H+ + Phosphatidylglycerol dioctadecanoyl in the cytosol. phosphatidylglycerol phosphate phosphatase (n-C18:0) (EC 3.1.3.27), no gene assigned.
- 0.005 Phosphatidylglycerol dioctadecanoyl + 0.005 Diglucosyl-1,2 dimyristoylglycerol + 0.005 Monoglucosyl-1,2 dimyristoylglycerol + 0.005 Phosphatidylglycerophosphate ditetradecanoyl + 0.005 Phosphatidylglycerophosphate dihexadecanoyl + 0.005 Diglucosyl-1,2 dipalmitoylglycerol + 0.005 Monoglucosyl-1,2 dipalmitoylglycerol -> Lipid in the cytosol. Lipid composition, no gene assigned.
- CDP-1,2-dihexadecanoylglycerol + Glycerol-3-phosphate <-> Phosphatidylglycerophosphate dihexadecanoyl + CMP in the cytosol. Phosphatidylglycerol synthase (n-C16:0) (EC 2.7.8.5), no gene assigned.
- CDP-1,2-ditetradecanoylglycerol + Glycerol-3-phosphate <-> Phosphatidylglycerophosphate ditetradecanoyl + CMP in the cytosol. Phosphatidylglycerol synthase (n-C14:0) (EC 2.7.8.5), no gene assigned.
- H2O + 1,2-ditetradecanoyl-sn-glycerol 3-phosphate <-> 2 H+ + Myristic acid + 1-tetradecanoyl-sn-glycerol 3-phosphate in the cytosol. Phospholipase A2 (phosphatidate, n-C14:0) (periplasm) (EC 3.1.1.4), no gene assigned.
- 1,2-Diacyl-sn-glycerol ditetradecanoyl + ATP <-> 1,2-ditetradecanoyl-sn-glycerol 3-phosphate + ADP in the cytosol. diacylglycerol kinase (n-C14:0) (EC 2.7.1.107), no gene assigned.
- CDP-1,2-ditetradecanoylglycerol + H2O <-> CMP + H+ + 1,2-ditetradecanoyl-sn-glycerol 3-phosphate in the cytosol. CDP-Diacylglycerol pyrophostatase (n-C14:0) (EC 3.6.1.26), no gene assigned.
- Glutamine + phosphoribulosylformimino-AICAR-phosphate -> imidazole acetol-phosphate + H2O + L-Glutamate + H+ + AICAR in the cytosol. Imidazole Glycerol Phosphate Synthase (EC 2.4.2.-, 4.2.1.19), no gene assigned.
- episterol ester, yeast-specific <-> H2O + imidazole acetol-phosphate in the cytosol. Imidazoleglycerol-phosphate dehydratase, no gene assigned.
- 0.5 CTP + 0.5 UTP + 2 ATP + 0.5 GTP + H2O -> RNA transcription + 2 ADP + 2 Phosphate + PPi in the cytosol. RNA transcription, no gene assigned.
- 2 Hydrogen oxide + CTP <-> H2O in the cytosol. rxn43986_c, no gene assigned.
- 50 ATP + 50 Glucose-1-phosphate <-> 50 ADP + 50 PPi + Starch in the cytosol. ADP Glucose Pyrophosphorylase (EC 2.7.7.27), no gene assigned.
- ATP + NH3 + L-Aspartate -> L-Asparagine + ADP + Phosphate + H+ in the cytosol. L-Aspartate:ammonia ligase (ADP-forming) (EC 6.3.1.4), no gene assigned.
- L-Inositol + CDP-1,2-dihexadecanoylglycerol <-> CMP + H+ + 1-Phosphatidyl-myo-inositol in the cytosol. CDP diacylglycerol inositon 3-phosphatidyltransferase, no gene assigned.
- H2O + 1-Phosphatidyl-myo-inositol <-> H+ + Inositol 1-phosphate + 1,2-Diacyl-sn-glycerol dihexadecanoyl in the cytosol. phospholipase C, no gene assigned.
- 1,2-Diacyl-sn-glycerol dihexadecanoyl + UDP-glucose <-> Monoglucosyl-1,2 dipalmitoylglycerol + UDP in the cytosol. palmitoyl-UDP-glucosyltransferase (monoglucosyl), no gene assigned.
- UDP-glucose + Monoglucosyl-1,2 dipalmitoylglycerol <-> Diglucosyl-1,2 dipalmitoylglycerol + UDP in the cytosol. palmitoyl-UDP-glucosyltransferase (diglucosyl), no gene assigned.
- dATP + 0.5 dCTP + TTP + 0.5 dGTP + 4 ATP + H2O -> DNA replication + 4 ADP + 4 Phosphate + PPi in the cytosol. DNA replication, no gene assigned.
- CoA -> Acetyl-CoA + Choline in the cytosol. rxn42256_c (EC 2.3.1.6), no gene assigned.
- NADP + H2S <-> NADPH + H+ in the cytosol. rxn48546_c (EC 1.8.1.19), no gene assigned.
- UDP-glucose + 1,2-Diacyl-sn-glycerol ditetradecanoyl <-> UDP + Monoglucosyl-1,2 dimyristoylglycerol in the cytosol. myristoyl-UDP-glucosyltransferase (monoglucosyl), no gene assigned.
- UDP-glucose + Monoglucosyl-1,2 dimyristoylglycerol <-> UDP + Diglucosyl-1,2 dimyristoylglycerol in the cytosol. myristoyl-UDP-glucosyltransferase (diglucosyl), no gene assigned.
- L-Serine + CDP-1,2-dioctadecanoylglycerol <-> CMP + 2 H+ + phosphatidylserine dioctadecanoyl in the cytosol. Phosphatidylserine syntase (n-C18:0) (EC 2.7.8.8), no gene assigned.
- phosphatidylserine dioctadecanoyl + 2 H+ <-> CO2 + phosphatidylethanolamine dioctadecanoyl in the cytosol. Phosphatidylserine decarboxylase (n-C18:0) (EC 4.1.1.65), no gene assigned.
- Cycloartenol <-> Zymosterol in the cytosol. rxn06477, no gene assigned.
- Zymosterol + 2 CO2 -> 6 NADPH + 6 O2 + 6 H+ in the cytosol. rxn03190 (EC 1.1.1.170, 1.1.1.270, 1.14.13.72), no gene assigned.
- Phosphatidylethanolamine <-> 1,2-Diacyl-sn-glycerol in the cytosol. rxn06999 (EC 2.7.-.-), no gene assigned.
- H2O + NAD + L-Threonine <-> NADH + Acetate + Glycine + 2 H+ in the cytosol. Threonine dehydrogenase, no gene assigned.
- Glycine <-> HCN in the cytosol. rxn00277, no gene assigned.
- NAD + 2 Formate + 2 Oxidized-ferredoxins <-> NADH + 2 CO2 + H+ + 2 Reduced-ferredoxins in the cytosol. rxn41785_c (EC 1.17.1.11), no gene assigned.
- 40 H2O + 40 ATP + N2 + 12 Reduced-ferredoxins <-> 40 ADP + 40 Phosphate + 2 NH3 + 26 H+ + 3 H2 + 12 Oxidized-ferredoxins in the cytosol. rxn41598_c (EC 1.18.6.2), no gene assigned.
- ABEE + O2 + 2 H+ + NADH-P-OR-NOP <-> p-Aminophenol + H2O + CO2 + NAD(P)+ in the cytosol. 4-Aminobenzoate Hydroxylase (EC 1.14.13.27), no gene assigned.
- H2O + L-Aspartate + NAD(P)+ <-> NH3 + Oxaloacetate + H+ + NADH-P-OR-NOP in the cytosol. Nadh2-Dependent Aspartate Dehydrogenase (EC 1.4.1.21), no gene assigned.

Genes: bga:BG0721, str:Sterm_4133, alus:STSP2_00322, plc:PAD_277, cmed:FE773_06700, bga:BG0177, bgn:BgCN_0177, lagg:B0E33_10030, dat:HRM2_10850, kst:KSMBR1_2007, bgn:BgCN_0643, amac:MASE_09290, kna:B0W47_00965, scot:HBA18_16695, salh:HMF8227_02526, bga:BG0229, vbh:CMV30_08950, ade:Adeh_1368, hahe:ENC22_03535, rum:CK1_05510, bga:BG0562, mgos:DIU38_006105, bga:BG0689, bga:BG0644, elm:ELI_3850, bgc:BLA33_03265, tme:Tmel_0565, bgb:KK9_0208, dsf:UWK_00711, bga:BG0835, psf:PSE_3210, bgb:KK9_0380, bga:BGB01, msq:BKP64_17560, brs:S23_10390, aay:WYH_02984, aar:Acear_2132, abf:AMK58_08175, bga:BG0728, bga:BG0020, bga:BG0037, cbla:CBLAS_1276, bga:BG0705, bga:BG0658, bga:BG0813, bga:BG0328, bga:BG0711, rva:Rvan_3095